Pyrimidine metabolism - Mycolicibacterium smegmatis INHR1
KEGG pathway msn00240
Organism: Mycolicibacterium smegmatis INHR1 (Prokaryotes > Bacteria > Actinomycetota > Mycolicibacterium)
Derived from the reference map by orthology, which does not show that the pathway is active here.
Class: Metabolism > Nucleotide metabolism

Pyrimidine deoxyribonucleotide biosynthesis, UDP => dTTP (module M00938, complete in this genome):
(1) UDP => dUDP. dUDP + Thioredoxin disulfide + H2O <=> Thioredoxin + UDP (R02018, EC 1.17.4.1). Catalysed by ribonucleoside-diphosphate reductase alpha chain: LI99_05050, LI99_11435; ribonucleoside-diphosphate reductase beta chain: LI99_01790, LI99_05125, LI99_11500.
(2) dUDP <=> dUTP. ATP + dUDP <=> ADP + dUTP (R02331, EC 2.7.4.6). Catalysed by nucleoside-diphosphate kinase: LI99_22890.
(3) dUTP => dUMP. dUTP + H2O <=> dUMP + Diphosphate (R02100, EC 3.6.1.23). Catalysed by dUTP diphosphatase: LI99_13750.
(4) dUMP => dTMP. dUMP + 5,10-Methylenetetrahydrofolate <=> Dihydrofolate + dTMP (R02101, EC 2.1.1.45). Catalysed by thymidylate synthase: LI99_13290. Alternatively: 5,10-Methylenetetrahydrofolate + dUMP + NADPH + H+ <=> Tetrahydrofolate + dTMP + NADP+ (R06613, EC 2.1.1.148). Catalysed by thymidylate synthase (FAD): thyX (LI99_13355).
(5) dTMP => dTDP. ATP + dTMP <=> ADP + dTDP (R02094, EC 2.7.4.9). Catalysed by dTMP kinase: LI99_09350.
(6) dTDP <=> dTTP. ATP + dTDP <=> ADP + dTTP (R02093, EC 2.7.4.6). Catalysed by nucleoside-diphosphate kinase: LI99_22890.

Pyrimidine ribonucleotide biosynthesis, UMP => UDP/UTP,CDP/CTP (module M00052, complete in this genome):
(1) UMP <=> UDP. ATP + UMP <=> ADP + UDP (R00158, EC 2.7.4.22). Catalysed by uridylate kinase: pyrH (LI99_12645).
(2) UDP <=> UTP. ATP + UDP <=> ADP + UTP (R00156, EC 2.7.4.6). Catalysed by nucleoside-diphosphate kinase: LI99_22890.
(3) UTP => CTP. ATP + UTP + Ammonia <=> ADP + Orthophosphate + CTP (R00571, EC 6.3.4.2). Catalysed by CTP synthase: LI99_18615. Alternatively: ATP + UTP + L-Glutamine + H2O <=> ADP + Orthophosphate + CTP + L-Glutamate (R00573, EC 6.3.4.2). Catalysed by CTP synthase: LI99_18615.
(4) CTP <=> CDP. ATP + CDP <=> ADP + CTP (R00570, EC 2.7.4.6). Catalysed by nucleoside-diphosphate kinase: LI99_22890.

Deoxyribonucleotide biosynthesis, ADP/GDP/CDP/UDP => dATP/dGTP/dCTP/dUTP (module M00053, complete in this genome):
(1) ADP => dADP. dADP + Thioredoxin disulfide + H2O <=> Thioredoxin + ADP (R02017, EC 1.17.4.1). Catalysed by ribonucleoside-diphosphate reductase alpha chain: LI99_05050, LI99_11435; ribonucleoside-diphosphate reductase beta chain: LI99_01790, LI99_05125, LI99_11500.
(2) dADP => dATP. ATP + dADP <=> ADP + dATP (R01137, EC 2.7.4.6). Catalysed by nucleoside-diphosphate kinase: LI99_22890.
(3) New starting compound: GDP => dGDP. dGDP + Thioredoxin disulfide + H2O <=> GDP + Thioredoxin (R02019, EC 1.17.4.1). Catalysed by ribonucleoside-diphosphate reductase alpha chain: LI99_05050, LI99_11435; ribonucleoside-diphosphate reductase beta chain: LI99_01790, LI99_05125, LI99_11500.
(4) dGDP => dGTP. ATP + dGDP <=> ADP + dGTP (R01857, EC 2.7.4.6). Catalysed by nucleoside-diphosphate kinase: LI99_22890.
(5) New starting compound: CDP => dCDP. dCDP + Thioredoxin disulfide + H2O <=> Thioredoxin + CDP (R02024, EC 1.17.4.1). Catalysed by ribonucleoside-diphosphate reductase alpha chain: LI99_05050, LI99_11435; ribonucleoside-diphosphate reductase beta chain: LI99_01790, LI99_05125, LI99_11500.
(6) dCDP <=> dCTP. ATP + dCDP <=> ADP + dCTP (R02326, EC 2.7.4.6). Catalysed by nucleoside-diphosphate kinase: LI99_22890.
(7) New starting compound: UDP => dUDP. Reaction R02018 (LI99_05050, LI99_11435, LI99_01790, LI99_05125, LI99_11500), as in step 1 of module M00938.
(8) dUDP <=> dUTP. Reaction R02331 (LI99_22890), as in step 2 of module M00938.

De novo pyrimidine biosynthesis, glutamine (+ PRPP) => UMP (module M00051, partly present):
(1) L-Glutamine => Carbamoyl phosphate. 2 ATP + L-Glutamine + HCO3- + H2O <=> 2 ADP + Orthophosphate + L-Glutamate + Carbamoyl phosphate (R00575, EC 6.3.5.5). Catalysed by carbamoyl-phosphate synthase large subunit: carB (LI99_15170); carbamoyl-phosphate synthase small subunit: LI99_15165.
(2) Carbamoyl phosphate => N-Carbamoyl-L-aspartate. Carbamoyl phosphate + L-Aspartate <=> Orthophosphate + N-Carbamoyl-L-aspartate (R01397, EC 2.1.3.2). Catalysed by aspartate carbamoyltransferase catalytic subunit: LI99_15150.
(3) N-Carbamoyl-L-aspartate <=> (S)-Dihydroorotate. (S)-Dihydroorotate + H2O <=> N-Carbamoyl-L-aspartate (R01993, EC 3.5.2.3). Catalysed by dihydroorotase: pyrC (LI99_15155).
(4) (S)-Dihydroorotate <=> Orotate. (S)-Dihydroorotate + Quinone <=> Orotate + Hydroquinone (R01868, EC 1.3.5.2). Catalysed by dihydroorotate dehydrogenase: LI99_20820.
(5) Orotate + 5-Phospho-alpha-D-ribose 1-diphosphate <=> Orotidine 5'-phosphate. Orotidine 5'-phosphate + Diphosphate <=> Orotate + 5-Phospho-alpha-D-ribose 1-diphosphate (R01870, EC 2.4.2.10). Catalysed by orotate phosphoribosyltransferase: LI99_32235.
(6) Orotidine 5'-phosphate => UMP. Orotidine 5'-phosphate <=> UMP + CO2 (R00965, EC 4.1.1.23). Catalysed by orotidine-5'-phosphate decarboxylase: LI99_15175.

Pyrimidine degradation, uracil => beta-alanine, thymine => 3-aminoisobutanoate (module M00046, partly present):
(1) Uracil <=> 5,6-Dihydrouracil. Reaction R00978 or R00977. No gene is listed for this step.
(2) 5,6-Dihydrouracil <=> 3-Ureidopropionate. 5,6-Dihydrouracil + H2O <=> 3-Ureidopropionate (R02269, EC 3.5.2.2). Catalysed by dihydropyrimidinase: LI99_17690, LI99_19855, LI99_19935.
(3) 3-Ureidopropionate => beta-Alanine. 3-Ureidopropionate + H2O <=> beta-Alanine + CO2 + Ammonia (R00905, EC 3.5.1.6). Catalysed by beta-ureidopropionase: LI99_17700; beta-ureidopropionase / N-carbamoyl-L-amino-acid hydrolase: LI99_04075, LI99_05880, LI99_19850, LI99_19945.
(4) New starting compound: Thymine <=> (R)-5,6-Dihydrothymine. Reaction R01415 or R11026. No gene is listed for this step.
(5) (R)-5,6-Dihydrothymine <=> (R)-3-Ureidoisobutyrate. (R)-5,6-Dihydrothymine + H2O <=> (R)-3-Ureidoisobutyrate (R03055, EC 3.5.2.2). Catalysed by dihydropyrimidinase: LI99_17690, LI99_19855, LI99_19935.
(6) (R)-3-Ureidoisobutyrate => (R)-3-Amino-2-methylpropanoate. (R)-3-Ureidoisobutyrate + H2O <=> (R)-3-Amino-2-methylpropanoate + CO2 + Ammonia (R04666, EC 3.5.1.6). Catalysed by beta-ureidopropionase: LI99_17700; beta-ureidopropionase / N-carbamoyl-L-amino-acid hydrolase: LI99_04075, LI99_05880, LI99_19850, LI99_19945.

Further reactions:
  3-Oxopropanoate => 3-Hydroxypropanoate. 3-Hydroxypropanoate + NADP+ <=> 3-Oxopropanoate + NADPH + H+ (R09289, EC 1.1.1.-). Catalysed by 3-hydroxypropanoate dehydrogenase: LI99_20060.
  Uracil => UMP. UMP + Diphosphate <=> Uracil + 5-Phospho-alpha-D-ribose 1-diphosphate (R00966, EC 2.4.2.9). Catalysed by uracil phosphoribosyltransferase: LI99_08460, LI99_17285; pyrimidine operon attenuation protein / uracil phosphoribosyltransferase: LI99_15145.
  UMP => Uridine. UMP + H2O <=> Uridine + Orthophosphate (R00963, EC 3.1.3.5). Catalysed by 5'-nucleotidase: LI99_12195; 5'/3'-nucleotidase: LI99_33705.
  dUMP => dUDP. ATP + dUMP <=> ADP + dUDP (R02098, EC 2.7.4.9). Catalysed by dTMP kinase: LI99_09350.
  dUMP => Deoxyuridine. dUMP + H2O <=> Deoxyuridine + Orthophosphate (R02102, EC 3.1.3.5). Catalysed by 5'-nucleotidase: LI99_12195; 5'/3'-nucleotidase: LI99_33705.
  Deoxyuridine <=> Uracil. Deoxyuridine + Orthophosphate <=> Uracil + 2-Deoxy-D-ribose 1-phosphate (R02484, EC 2.4.2.4). Catalysed by thymidine phosphorylase: LI99_08365.
  dTMP => Thymidine. dTMP + H2O <=> Thymidine + Orthophosphate (R01569, EC 3.1.3.5). Catalysed by 5'-nucleotidase: LI99_12195; 5'/3'-nucleotidase: LI99_33705.
  Thymidine <=> Thymine + 2-Deoxy-D-ribose 1-phosphate. Thymidine + Orthophosphate <=> Thymine + 2-Deoxy-D-ribose 1-phosphate (R01570, EC 2.4.2.4). Catalysed by thymidine phosphorylase: LI99_08365.
  dTTP => dTMP. dTTP + H2O <=> dTMP + Diphosphate (R11323, EC 3.6.1.9, 3.6.1.-). Catalysed by nucleoside triphosphate diphosphatase: LI99_26800; nucleoside triphosphate pyrophosphatase: LI99_09030.
  UTP => UMP. UTP + H2O <=> UMP + Diphosphate (R00662, EC 3.6.1.9, 3.6.1.-). Catalysed by nucleoside triphosphate diphosphatase: LI99_26800; nucleoside triphosphate pyrophosphatase: LI99_09030.
  CTP => CMP. CTP + H2O <=> CMP + Diphosphate (R00515, EC 3.6.1.9, 3.6.1.-). Catalysed by nucleoside triphosphate diphosphatase: LI99_26800; nucleoside triphosphate pyrophosphatase: LI99_09030.
  Cytosine => Uracil. Cytosine + H2O <=> Uracil + Ammonia (R00974, EC 3.5.4.1). Catalysed by cytosine/creatinine deaminase: LI99_23180.
  CMP => Cytidine. CMP + H2O <=> Cytidine + Orthophosphate (R00511, EC 3.1.3.5). Catalysed by 5'-nucleotidase: LI99_12195; 5'/3'-nucleotidase: LI99_33705.
  CMP <=> CDP. ATP + CMP <=> ADP + CDP (R00512, EC 2.7.4.25). Catalysed by CMP/dCMP kinase: LI99_18580.
  dCMP => Deoxycytidine. dCMP + H2O <=> Deoxycytidine + Orthophosphate (R01664, EC 3.1.3.5). Catalysed by 5'-nucleotidase: LI99_12195; 5'/3'-nucleotidase: LI99_33705.
  dCMP <=> dCDP. ATP + dCMP <=> ADP + dCDP (R01665, EC 2.7.4.25). Catalysed by CMP/dCMP kinase: LI99_18580.
  2'-Deoxy-5-hydroxymethylcytidine-5'-diphosphate => 2'-Deoxy-5-hydroxymethylcytidine-5'-triphosphate. 2'-Deoxy-5-hydroxymethylcytidine-5'-diphosphate + ATP <=> 2'-Deoxy-5-hydroxymethylcytidine-5'-triphosphate + ADP (R00139, EC 2.7.4.6). Catalysed by nucleoside-diphosphate kinase: LI99_22890.
  Deoxycytidine => Deoxyuridine. Deoxycytidine + H2O <=> Deoxyuridine + Ammonia (R02485, EC 3.5.4.5). Catalysed by cytidine deaminase: LI99_08360.
  dCTP => dUTP. dCTP + H2O <=> dUTP + Ammonia (R02325, EC 3.5.4.13). Catalysed by dCTP deaminase: LI99_03365.
  Cytidine => Uridine. Cytidine + H2O <=> Uridine + Ammonia (R01878, EC 3.5.4.5). Catalysed by cytidine deaminase: LI99_08360.
  5-Methylcytosine => Thymine. 5-Methylcytosine + H2O <=> Thymine + Ammonia (R01411, EC 3.5.4.1). Catalysed by cytosine/creatinine deaminase: LI99_23180.
  3'-UMP => Uridine. 3'-UMP + H2O <=> Uridine + Orthophosphate (R01877, EC 3.1.3.6). Catalysed by 5'/3'-nucleotidase: LI99_33705.
  3'-CMP => Cytidine. 3'-CMP + H2O <=> Cytidine + Orthophosphate (R02370, EC 3.1.3.6). Catalysed by 5'/3'-nucleotidase: LI99_33705.

Modules complete in this genome:
  Pyrimidine ribonucleotide biosynthesis, UMP => UDP/UTP,CDP/CTP (M00052)
  Deoxyribonucleotide biosynthesis, ADP/GDP/CDP/UDP => dATP/dGTP/dCTP/dUTP (M00053)
  Pyrimidine deoxyribonucleotide biosynthesis, UDP => dTTP (M00938)
